Alternate Carbon and Nitrogen source, Dipeptide Metabolism in an organism or community that the file does not name
Subsystem of AA3 (Toepfer-Lab/C7-maize-syncom), a genome-scale metabolic model of an organism or community that the file does not name. It holds 13 reactions and 1 gene.
The model file names no subsystems; reactions are grouped by the subsystem or pathway that their identifiers have in BiGG, VMH, KEGG or MetaCyc, so a group may be only a fragment of its pathway.

1. Aminopeptidase  Ala His (AMPTASEAH)
   L alaninylhistidine + H2O => L-Alanine + L-Histidine  (cytosol)
   Genes: WP_079235867.1

2. Aminopeptidase  Ala Leu (AMPTASEAL)
   L alaninylleucine + H2O => L-Alanine + L-Leucine  (cytosol)
   Genes: WP_079235867.1

3. Hydrolysis of Leucylleucine in the small intestine for cellular uptake (LEULEULAPc), EC 3.4.13
   H2O + Leucylleucine <=> 2 L-Leucine  (cytosol)
   Genes: WP_079235867.1

4. Aminopeptidase  Ala Thr (AMPTASEAT)
   L alaninylthreonine + H2O => L-Alanine + L-Threonine  (cytosol)
   Genes: WP_079235867.1

5. Aminopeptidase  Ala Trp (AMPTASEATRP)
   L alaninyltryptophan + H2O => L-Alanine + L-Tryptophan  (cytosol)
   Genes: WP_079235867.1

6. Aminopeptidase  Gly Gln (AMPTASEGGLN)
   L glycinylglutamine + H2O => L-Glutamine + Glycine  (cytosol)
   Genes: WP_079235867.1

7. Aminopeptidase  Gly Glu (AMPTASEGGLU)
   L glycinylglutamate + H2O => L-Glutamate + Glycine  (cytosol)
   Genes: WP_079235867.1

8. Aminopeptidase  Gly Met (AMPTASEGM)
   L Glycinylmethionine + H2O => Glycine + L-Methionine  (cytosol)
   Genes: WP_079235867.1

9. Aminopeptidase  Gly Ser (AMPTASEGS)
   L glycinylserine + H2O => Glycine + L-Serine  (cytosol)
   Genes: WP_079235867.1

10. Aminopeptidase  His Gly (AMPTASEHG)
   H2O + L histidinylglycine => Glycine + L-Histidine  (cytosol)
   Genes: WP_079235867.1

11. Aminopeptidase  His His (AMPTASEHH)
   H2O + L histidinylhistidine => 2 L-Histidine  (cytosol)
   Genes: WP_079235867.1

12. Hydrolysis of glycylycine for uptake (GLYGLYCNc)
   Glycylglycine + H2O => 2 Glycine  (cytosol)
   Genes: WP_079235867.1

13. Hydrolysis of glycylphenylalanine (GLYPHEHYc), EC 3.4.11.2
   Glycylphenylalanine + H2O => Glycine + L-Phenylalanine  (cytosol)
   Genes: WP_079235867.1